Pathway: Cationic antimicrobial peptide (CAMP) resistance - Weissella tructae W-1
KEGG pathway wtr01503
Organism: Weissella tructae W-1 (Prokaryotes > Bacteria > Bacilli > Weissella)
Genes are placed on KEGG's reference pathway by orthology. The organism may not use every step.
Only part of this genome's gene assignments is listed here.
Class: Human Diseases > Drug resistance: antimicrobial

Interactions and regulation (reference wiring, genes placed by orthology)
* Key: -> activation, -| inhibition, => induced expression, =| repressed expression, --- binding, -+- dissociation, ..> indirect effect, -/- lost interaction, ... state change.
* dltC --- D-Alanine

Genes
* KHQ32_02075: N-acetylmuramoyl-L-alanine amidase [K01448; EC 3.5.1.28]
* dltA (KHQ32_03710): D-alanine--poly(phosphoribitol) ligase subunit DltA [K03367; EC 6.1.1.13]
* dltD (KHQ32_03695): D-alanine transfer protein [K03740]
* KHQ32_01055: peptidylprolyl isomerase [K03767; EC 5.2.1.8]
* KHQ32_00375: trypsin-like peptidase domain-containing protein [K04771; EC 3.4.21.107]
* dltC (KHQ32_03700): D-alanine--poly(phosphoribitol) ligase subunit DltC [K14188; EC 6.1.1.13]
